# Cardiolipin Biosynthesis CL(18:2(9Z,12Z)/20:4(5Z,8Z,11Z,14Z)/22:6(4Z,7Z,10Z,13Z,16Z,19Z)/20:5(5Z,8Z,11Z,14Z,17Z)) (SMP0218296)

Organism: Homo sapiens
Category: Metabolite Pathway / Metabolic

## Summary
Cardiolipin (CL) is an important component of the inner mitochondrial membrane where it constitutes about 20% of the total lipid composition. It is essential for the optimal function of numerous enzymes that are involved in mitochondrial energy metabolism (Wikipedia). Cardiolipin biosynthesis occurs mainly in the mitochondria, but there also exists an alternative synthesis route for CDP-diacylglycerol that takes place in the endoplasmic reticulum. This second route may supplement this pathway. All membrane-localized enzymes are coloured dark green in the image. First, dihydroxyacetone phosphate (or glycerone phosphate) from glycolysis is used by the cytosolic enzyme glycerol-3-phosphate dehydrogenase [NAD(+)] to synthesize sn-glycerol 3-phosphate. Second, the mitochondrial outer membrane enzyme glycerol-3-phosphate acyltransferase esterifies an acyl-group to the sn-1 position of sn-glycerol 3-phosphate to form 1-acyl-sn-glycerol 3-phosphate (lysophosphatidic acid or LPA). Third, the enzyme 1-acyl-sn-glycerol-3-phosphate acyltransferase converts LPA into phosphatidic acid (PA or 1,2-diacyl-sn-glycerol 3-phosphate) by esterifying an acyl-group to the sn-2 position of the glycerol backbone. PA is then transferred to the inner mitochondrial membrane to continue cardiolipin synthesis. Fourth, magnesium-dependent phosphatidate cytidylyltransferase catalyzes the conversion of PA into CDP-diacylglycerol. Fifth, CDP-diacylglycerol--glycerol-3-phosphate 3-phosphatidyltransferase synthesizes phosphatidylglycerophosphate (PGP). Sixth, phosphatidylglycerophosphatase and protein-tyrosine phosphatase dephosphorylates PGP to form phosphatidylglycerol (PG). Last, cardiolipin synthase catalyzes the synthesis of cardiolipin by transferring a phosphatidyl group from a second CDP-diacylglycerol to PG. It requires a divalent metal cation cofactor.

## References
PMID 16678169, PMID 21173190, PMID 22409430, PMID 18238778, PMID 24549054, PMID 7772607, PMID 14702039, PMID 17974005